# Nucleotide metabolism - Geobacillus sp. WCH70
KEGG pathway gwc01232
Organism: Geobacillus sp. WCH70 (Prokaryotes > Bacteria > Bacilli > Geobacillus)
Genes are placed on KEGG's reference pathway by orthology. The organism may not use every step.
Class: Pathway map

## Deoxyribonucleotide biosynthesis, ADP/GDP/CDP/UDP => dATP/dGTP/dCTP/dUTP (module M00053, complete in this genome)
Step 1: ADP => dADP. dADP + Thioredoxin disulfide + H2O <=> Thioredoxin + ADP (R02017, EC 1.17.4.1). Catalysed by ribonucleoside-diphosphate reductase alpha chain: GWCH70_0597; ribonucleoside-diphosphate reductase beta chain: GWCH70_0596.
Step 2: dADP <=> dATP. ATP + dADP <=> ADP + dATP (R01137, EC 2.7.4.6). Catalysed by nucleoside-diphosphate kinase: GWCH70_2148.
Step 3: New starting compound: GDP => dGDP. dGDP + Thioredoxin disulfide + H2O <=> GDP + Thioredoxin (R02019, EC 1.17.4.1). Catalysed by ribonucleoside-diphosphate reductase alpha chain: GWCH70_0597; ribonucleoside-diphosphate reductase beta chain: GWCH70_0596.
Step 4: dGDP <=> dGTP. ATP + dGDP <=> ADP + dGTP (R01857, EC 2.7.4.6). Catalysed by nucleoside-diphosphate kinase: GWCH70_2148.
Step 5: New starting compound: CDP => dCDP. dCDP + Thioredoxin disulfide + H2O <=> Thioredoxin + CDP (R02024, EC 1.17.4.1). Catalysed by ribonucleoside-diphosphate reductase alpha chain: GWCH70_0597; ribonucleoside-diphosphate reductase beta chain: GWCH70_0596.
Step 6: dCDP <=> dCTP. ATP + dCDP <=> ADP + dCTP (R02326, EC 2.7.4.6). Catalysed by nucleoside-diphosphate kinase: GWCH70_2148.
Step 7: New starting compound: UDP <=> dUDP. dUDP + Thioredoxin disulfide + H2O <=> Thioredoxin + UDP (R02018, EC 1.17.4.1). Catalysed by ribonucleoside-diphosphate reductase alpha chain: GWCH70_0597; ribonucleoside-diphosphate reductase beta chain: GWCH70_0596.
Step 8: dUDP <=> dUTP. ATP + dUDP <=> ADP + dUTP (R02331, EC 2.7.4.6). Catalysed by nucleoside-diphosphate kinase: GWCH70_2148.

## Guanine ribonucleotide biosynthesis, IMP => GDP,GTP (module M00050, complete in this genome)
Step 1: IMP => Xanthosine 5'-phosphate. IMP + NAD+ + H2O <=> Xanthosine 5'-phosphate + NADH + H+ (R01130, EC 1.1.1.205). Catalysed by IMP dehydrogenase: GWCH70_0009.
Step 2: Xanthosine 5'-phosphate => GMP. ATP + Xanthosine 5'-phosphate + Ammonia <=> AMP + Diphosphate + GMP (R01230, EC 6.3.5.2). Catalysed by GMP synthase (glutamine-hydrolysing): GWCH70_0237. Alternatively: ATP + Xanthosine 5'-phosphate + L-Glutamine + H2O <=> AMP + Diphosphate + GMP + L-Glutamate (R01231, EC 6.3.5.2). Catalysed by GMP synthase (glutamine-hydrolysing): GWCH70_0237.
Step 3: GMP <=> GDP. ATP + GMP <=> ADP + GDP (R00332, EC 2.7.4.8). Catalysed by guanylate kinase: GWCH70_1058.
Step 4: GDP <=> GTP. ATP + GDP <=> ADP + GTP (R00330, EC 2.7.4.6). Catalysed by nucleoside-diphosphate kinase: GWCH70_2148.

## Pyrimidine ribonucleotide biosynthesis, UMP => UDP/UTP,CDP/CTP (module M00052, complete in this genome)
Step 1: UMP <=> UDP. ATP + UMP <=> ADP + UDP (R00158, EC 2.7.4.22). Catalysed by uridylate kinase: GWCH70_1143.
Step 2: UDP <=> UTP. ATP + UDP <=> ADP + UTP (R00156, EC 2.7.4.6). Catalysed by nucleoside-diphosphate kinase: GWCH70_2148.
Step 3: UTP => CTP. ATP + UTP + Ammonia <=> ADP + Orthophosphate + CTP (R00571, EC 6.3.4.2). Catalysed by CTP synthase: GWCH70_3337. Alternatively: ATP + UTP + L-Glutamine + H2O <=> ADP + Orthophosphate + CTP + L-Glutamate (R00573, EC 6.3.4.2). Catalysed by CTP synthase: GWCH70_3337.
Step 4: CTP <=> CDP. ATP + CDP <=> ADP + CTP (R00570, EC 2.7.4.6). Catalysed by nucleoside-diphosphate kinase: GWCH70_2148.

## Adenine ribonucleotide biosynthesis, IMP => ADP,ATP (module M00049, complete in this genome)
Step 1: IMP => N6-(1,2-Dicarboxyethyl)-AMP. GTP + IMP + L-Aspartate <=> GDP + Orthophosphate + N6-(1,2-Dicarboxyethyl)-AMP (R01135, EC 6.3.4.4). Catalysed by adenylosuccinate synthase: GWCH70_3410.
Step 2: N6-(1,2-Dicarboxyethyl)-AMP => AMP. N6-(1,2-Dicarboxyethyl)-AMP <=> Fumarate + AMP (R01083, EC 4.3.2.2). Catalysed by adenylosuccinate lyase: GWCH70_0255.
Step 3: AMP <=> ADP. ATP + AMP <=> 2 ADP (R00127, EC 2.7.4.3). Catalysed by adenylate kinase: GWCH70_0132.
Step 4: ADP <=> ATP. ATP + NDP <=> ADP + Nucleoside triphosphate (R00331, EC 2.7.4.6). Catalysed by nucleoside-diphosphate kinase: GWCH70_2148.

## Pyrimidine deoxyribonucleotide biosynthesis, UDP => dTTP (module M00938, partly present)
Step 1: UDP <=> dUDP. Reaction R02018 (GWCH70_0597, GWCH70_0596), as in step 7 of module M00053.
Step 2: dUDP <=> dUTP. Reaction R02331 (GWCH70_2148), as in step 8 of module M00053.
Step 3: dUTP => dUMP. Reaction R02100. No gene is listed for this step.
Step 4: dUMP => dTMP. dUMP + 5,10-Methylenetetrahydrofolate <=> Dihydrofolate + dTMP (R02101, EC 2.1.1.45). Catalysed by thymidylate synthase: GWCH70_1581.
Step 5: dTMP => dTDP. ATP + dTMP <=> ADP + dTDP (R02094, EC 2.7.4.9). Catalysed by dTMP kinase: GWCH70_0026.
Step 6: dTDP <=> dTTP. ATP + dTDP <=> ADP + dTTP (R02093, EC 2.7.4.6). Catalysed by nucleoside-diphosphate kinase: GWCH70_2148.

## Adenine ribonucleotide degradation, AMP => Urate (module M00958, partly present)
Step 1: AMP => IMP. Reaction R00181. No gene is listed for this step.
Step 2: IMP => Inosine. IMP + H2O <=> Inosine + Orthophosphate (R01126, EC 3.1.3.5). Catalysed by 5'-nucleotidase: GWCH70_2912.
Step 3: From the substrate of step 1: AMP => Adenosine. AMP + H2O <=> Adenosine + Orthophosphate (R00183, EC 3.1.3.5). Catalysed by 5'-nucleotidase: GWCH70_2912.
Step 4: Adenosine => Inosine. Adenosine + H2O <=> Inosine + Ammonia (R01560, EC 3.5.4.4). Catalysed by purine-nucleoside/S-methyl-5'-thioadenosine phosphorylase / adenosine deaminase: GWCH70_1033.
Step 5: Inosine <=> Hypoxanthine. Inosine + Orthophosphate <=> Hypoxanthine + alpha-D-Ribose 1-phosphate (R01863, EC 2.4.2.1). Catalysed by purine-nucleoside phosphorylase: GWCH70_2255; purine-nucleoside phosphorylase: GWCH70_1863; purine-nucleoside/S-methyl-5'-thioadenosine phosphorylase / adenosine deaminase: GWCH70_1033.
Step 6: Hypoxanthine => Xanthine. Reaction R01768 or R01769. No gene is listed for this step.
Step 7: Xanthine => Urate. Reaction R02103 or R02107. No gene is listed for this step.

## Guanine ribonucleotide degradation, GMP => Urate (module M00959, partly present)
Step 1: GMP => Guanosine. GMP + H2O <=> Guanosine + Orthophosphate (R01227, EC 3.1.3.5). Catalysed by 5'-nucleotidase: GWCH70_2912.
Step 2: Guanosine <=> Guanine. Guanosine + Orthophosphate <=> Guanine + alpha-D-Ribose 1-phosphate (R02147, EC 2.4.2.1). Catalysed by purine-nucleoside phosphorylase: GWCH70_2255; purine-nucleoside phosphorylase: GWCH70_1863; purine-nucleoside/S-methyl-5'-thioadenosine phosphorylase / adenosine deaminase: GWCH70_1033.
Step 3: Guanine => Xanthine. Reaction R01676. No gene is listed for this step.
Step 4: Xanthine => Urate. Reaction R02103 or R02107. No gene is listed for this step.

## Further reactions
Adenine <=> AMP. AMP + Diphosphate <=> Adenine + 5-Phospho-alpha-D-ribose 1-diphosphate (R00190, EC 2.4.2.7). Catalysed by adenine phosphoribosyltransferase: GWCH70_2511.
Adenine => Hypoxanthine. Adenine + H2O <=> Hypoxanthine + Ammonia (R01244, EC 3.5.4.2). Catalysed by adenine deaminase: GWCH70_0266.
Hypoxanthine => IMP. IMP + Diphosphate <=> Hypoxanthine + 5-Phospho-alpha-D-ribose 1-diphosphate (R01132, EC 2.4.2.8). Catalysed by hypoxanthine phosphoribosyltransferase: GWCH70_0063.
Deoxyguanosine => dGMP. ATP + Deoxyguanosine <=> ADP + dGMP (R01967, EC 2.7.1.113). Catalysed by deoxyguanosine kinase: GWCH70_0016.
dGMP => Deoxyguanosine. dGMP + H2O <=> Deoxyguanosine + Orthophosphate (R01968, EC 3.1.3.5). Catalysed by 5'-nucleotidase: GWCH70_2912.
Deoxyguanosine <=> Guanine. Deoxyguanosine + Orthophosphate <=> Guanine + 2-Deoxy-D-ribose 1-phosphate (R01969, EC 2.4.2.1). Catalysed by purine-nucleoside phosphorylase: GWCH70_2255; purine-nucleoside phosphorylase: GWCH70_1863.
Guanine => GMP. GMP + Diphosphate <=> Guanine + 5-Phospho-alpha-D-ribose 1-diphosphate (R01229, EC 2.4.2.8). Catalysed by hypoxanthine phosphoribosyltransferase: GWCH70_0063.
dGMP <=> dGDP. ATP + dGMP <=> ADP + dGDP (R02090, EC 2.7.4.8). Catalysed by guanylate kinase: GWCH70_1058.
Uracil => UMP. UMP + Diphosphate <=> Uracil + 5-Phospho-alpha-D-ribose 1-diphosphate (R00966, EC 2.4.2.9). Catalysed by uracil phosphoribosyltransferase: GWCH70_3312; pyrimidine operon attenuation protein / uracil phosphoribosyltransferase: GWCH70_1042.
UMP => Uridine. UMP + H2O <=> Uridine + Orthophosphate (R00963, EC 3.1.3.5). Catalysed by 5'-nucleotidase: GWCH70_2912.
Uridine => UMP. ATP + Uridine <=> ADP + UMP (R00964, EC 2.7.1.48). Catalysed by uridine kinase: GWCH70_2482.
Uridine => UMP. GTP + Uridine <=> GDP + UMP (R00968, EC 2.7.1.48). Catalysed by uridine kinase: GWCH70_2482.
Uridine <=> Uracil. Uridine + Orthophosphate <=> Uracil + alpha-D-Ribose 1-phosphate (R01876, EC 2.4.2.2). Catalysed by pyrimidine-nucleoside phosphorylase: GWCH70_2254.
CMP => Cytidine. CMP + H2O <=> Cytidine + Orthophosphate (R00511, EC 3.1.3.5). Catalysed by 5'-nucleotidase: GWCH70_2912.
Cytidine => CMP. ATP + Cytidine <=> ADP + CMP (R00513, EC 2.7.1.48). Catalysed by uridine kinase: GWCH70_2482.
CMP <=> CDP. ATP + CMP <=> ADP + CDP (R00512, EC 2.7.4.25). Catalysed by CMP/dCMP kinase: GWCH70_2171.
Cytidine => CMP. GTP + Cytidine <=> GDP + CMP (R00517, EC 2.7.1.48). Catalysed by uridine kinase: GWCH70_2482.
Cytidine => Uridine. Cytidine + H2O <=> Uridine + Ammonia (R01878, EC 3.5.4.5). Catalysed by cytidine deaminase: GWCH70_2422.
Cytidine <=> Cytosine. Cytidine + Orthophosphate <=> Cytosine + alpha-D-Ribose 1-phosphate (R02296, EC 2.4.2.2). Catalysed by pyrimidine-nucleoside phosphorylase: GWCH70_2254.
dCMP => dUMP. dCMP + H2O <=> dUMP + Ammonia (R01663, EC 3.5.4.12). Catalysed by dCMP deaminase: GWCH70_2450.
dUMP => dUDP. ATP + dUMP <=> ADP + dUDP (R02098, EC 2.7.4.9). Catalysed by dTMP kinase: GWCH70_0026.
dUMP => Deoxyuridine. dUMP + H2O <=> Deoxyuridine + Orthophosphate (R02102, EC 3.1.3.5). Catalysed by 5'-nucleotidase: GWCH70_2912.
Deoxyuridine => dUMP. ATP + Deoxyuridine <=> ADP + dUMP (R02099, EC 2.7.1.21). Catalysed by thymidine kinase: GWCH70_3326.
dCMP => Deoxycytidine. dCMP + H2O <=> Deoxycytidine + Orthophosphate (R01664, EC 3.1.3.5). Catalysed by 5'-nucleotidase: GWCH70_2912.
Deoxycytidine => dCMP. ATP + Deoxycytidine <=> ADP + dCMP (R01666, EC 2.7.1.74). Catalysed by deoxyadenosine/deoxycytidine kinase: GWCH70_0015.
dCMP <=> dCDP. ATP + dCMP <=> ADP + dCDP (R01665, EC 2.7.4.25). Catalysed by CMP/dCMP kinase: GWCH70_2171.
Deoxycytidine => Deoxyuridine. Deoxycytidine + H2O <=> Deoxyuridine + Ammonia (R02485, EC 3.5.4.5). Catalysed by cytidine deaminase: GWCH70_2422.
dTMP => Thymidine. dTMP + H2O <=> Thymidine + Orthophosphate (R01569, EC 3.1.3.5). Catalysed by 5'-nucleotidase: GWCH70_2912.
Thymidine => dTMP. ATP + Thymidine <=> ADP + dTMP (R01567, EC 2.7.1.21). Catalysed by thymidine kinase: GWCH70_3326.
Thymidine <=> Thymine. Thymidine + Orthophosphate <=> Thymine + 2-Deoxy-D-ribose 1-phosphate (R01570, EC 2.4.2.2). Catalysed by pyrimidine-nucleoside phosphorylase: GWCH70_2254.
dTTP => dTMP. dTTP + H2O <=> dTMP + Diphosphate (R11323, EC 3.6.1.-). Catalysed by nucleoside triphosphate pyrophosphatase: GWCH70_2551.
Adenosine <=> Adenine. Adenosine + Orthophosphate <=> Adenine + alpha-D-Ribose 1-phosphate (R01561, EC 2.4.2.1). Catalysed by purine-nucleoside phosphorylase: GWCH70_2255; purine-nucleoside phosphorylase: GWCH70_1863; purine-nucleoside/S-methyl-5'-thioadenosine phosphorylase / adenosine deaminase: GWCH70_1033.
Xanthine => Xanthosine 5'-phosphate. Xanthosine 5'-phosphate + Diphosphate <=> Xanthine + 5-Phospho-alpha-D-ribose 1-diphosphate (R02142, EC 2.4.2.8). Catalysed by hypoxanthine phosphoribosyltransferase: GWCH70_0063.
Xanthosine 5'-phosphate => Xanthosine. Xanthosine 5'-phosphate + H2O <=> Xanthosine + Orthophosphate (R02719, EC 3.1.3.5). Catalysed by 5'-nucleotidase: GWCH70_2912.
Xanthosine <=> Xanthine. Xanthosine + Orthophosphate <=> Xanthine + alpha-D-Ribose 1-phosphate (R02297, EC 2.4.2.1). Catalysed by purine-nucleoside phosphorylase: GWCH70_2255; purine-nucleoside phosphorylase: GWCH70_1863.
UTP => UMP. UTP + H2O <=> UMP + Diphosphate (R00662, EC 3.6.1.-). Catalysed by nucleoside triphosphate pyrophosphatase: GWCH70_2551.
CTP => CMP. CTP + H2O <=> CMP + Diphosphate (R00515, EC 3.6.1.-). Catalysed by nucleoside triphosphate pyrophosphatase: GWCH70_2551.
XTP => Xanthosine 5'-phosphate. XTP + H2O <=> Xanthosine 5'-phosphate + Diphosphate (R02720, EC 3.6.1.66). Catalysed by XTP/dITP diphosphohydrolase: GWCH70_2599.
dIDP <=> dITP. ATP + dIDP <=> ADP + dITP (R03530, EC 2.7.4.6). Catalysed by nucleoside-diphosphate kinase: GWCH70_2148.
dITP => 2'-Deoxyinosine 5'-phosphate. dITP + H2O <=> 2'-Deoxyinosine 5'-phosphate + Diphosphate (R03531, EC 3.6.1.66). Catalysed by XTP/dITP diphosphohydrolase: GWCH70_2599.
2'-Deoxyinosine 5'-phosphate => Deoxyinosine. 2'-Deoxyinosine 5'-phosphate + H2O <=> Deoxyinosine + Orthophosphate (R12958, EC 3.1.3.5). Catalysed by 5'-nucleotidase: GWCH70_2912.
Deoxyinosine <=> Hypoxanthine. Deoxyinosine + Orthophosphate <=> Hypoxanthine + 2-Deoxy-D-ribose 1-phosphate (R02748, EC 2.4.2.1). Catalysed by purine-nucleoside phosphorylase: GWCH70_2255; purine-nucleoside phosphorylase: GWCH70_1863.
XTP => XDP. XTP + H2O <=> XDP + Orthophosphate (R12589, EC 3.6.1.73). Catalysed by inosine/xanthosine triphosphatase: GWCH70_2744.
ITP => IDP. ITP + H2O <=> IDP + Orthophosphate (R00719, EC 3.6.1.73). Catalysed by inosine/xanthosine triphosphatase: GWCH70_2744.
IDP <=> ITP. ATP + IDP <=> ADP + ITP (R00722, EC 2.7.4.6). Catalysed by nucleoside-diphosphate kinase: GWCH70_2148.
dAMP <=> dADP. ATP + dAMP <=> ADP + dADP (R01547, EC 2.7.4.3). Catalysed by adenylate kinase: GWCH70_0132.
dAMP => Deoxyadenosine. dAMP + H2O <=> Deoxyadenosine + Orthophosphate (R02088, EC 3.1.3.5). Catalysed by 5'-nucleotidase: GWCH70_2912.
Deoxyadenosine => dAMP. ATP + Deoxyadenosine <=> ADP + dAMP (R02089, EC 2.7.1.76). Catalysed by deoxyadenosine/deoxycytidine kinase: GWCH70_0015.
Deoxyadenosine <=> Adenine. Deoxyadenosine + Orthophosphate <=> Adenine + 2-Deoxy-D-ribose 1-phosphate (R02557, EC 2.4.2.1). Catalysed by purine-nucleoside phosphorylase: GWCH70_2255; purine-nucleoside phosphorylase: GWCH70_1863.

## Modules complete in this genome
Adenine ribonucleotide biosynthesis, IMP => ADP,ATP (M00049)
Guanine ribonucleotide biosynthesis, IMP => GDP,GTP (M00050)
Pyrimidine ribonucleotide biosynthesis, UMP => UDP/UTP,CDP/CTP (M00052)
Deoxyribonucleotide biosynthesis, ADP/GDP/CDP/UDP => dATP/dGTP/dCTP/dUTP (M00053)
